GCA_003315195.1 (dienerlab/2026_strain_course): menaquinol-13 biosynthesis
Organism: an organism or community that the file does not name
3 reactions and 1 gene.

- S-Adenosyl-L-methionine + Demethylphylloquinone -> H+ + S-Adenosyl-homocysteine + Vitamin K1 in the cytosol. rxn04674 (EC 2.1.1.163), encoded by QNRV01000002_1_93.
- S-Adenosyl-L-methionine + 2-Demethylmenaquinol 8 -> H+ + S-Adenosyl-homocysteine + Menaquinol 8 in the cytosol. S-adenosylmethione:2-demthylmenaquinole methyltransferase (menaquinone 8) (EC 2.1.1.163), encoded by QNRV01000002_1_93.
- S-Adenosyl-L-methionine + 2-[(2E,6E,10E,14E,18E)-3,7,11,15,19,23-hexamethyltetracosa-2,6,10,14,18,22-hexaen-1-yl]naphthalene-1,4-diol -> H+ + S-Adenosyl-homocysteine + Menaquinol6 in the cytosol. RXN-9220 (EC 2.1.1.163), encoded by QNRV01000002_1_93.